Folate Metabolism in Escherichia coli (genome 562.15210)
Subsystem of BiGGr 562_15210, a genome-scale metabolic model of Escherichia coli (genome 562.15210). It holds 9 reactions and 10 genes.

- (6R)-10-formyltetrahydrofolate(2-) + H2O -> formate + hydron + (6S)-5,6,7,8-tetrahydrofolate(2-) in the cytosol. formyltetrahydrofolate deformylase (EC 3.5.1.10), encoded by BDFIMMFB_02657.
- ATP(4-) + formate + (6S)-5,6,7,8-tetrahydrofolate(2-) -> (6R)-10-formyltetrahydrofolate(2-) + ADP(3-) + phosphate in the cytosol. formate-tetrahydrofolate ligase (EC 6.3.4.3), no gene assigned.
- H2O + (6R)-5,10-methenyltetrahydrofolate <-> (6R)-10-formyltetrahydrofolate(2-) + hydron in the cytosol. methenyltetrahydrofolate cyclohydrolase (EC 1.5.1.15, 3.5.4.9), encoded by BDFIMMFB_03394.
- 2 hydron + (6R)-5,10-methylenetetrahydrofolate(2-) + NADH(2-) -> 5-Methyltetrahydrofolate + NAD(1-) in the cytosol. 5,10-methylenetetrahydrofolate reductase (NADH), encoded by BDFIMMFB_04462.
- glycine + NAD(1-) + (6S)-5,6,7,8-tetrahydrofolate(2-) -> CO2 + (6R)-5,10-methylenetetrahydrofolate(2-) + NADH(2-) + ammonium in the cytosol. Glycine Cleavage System (EC 1.4.4.2, 1.8.1.4, 2.1.2.10), encoded by BDFIMMFB_00923 and BDFIMMFB_00924 and BDFIMMFB_03841 and BDFIMMFB_00922.
- (6R)-5,10-methylenetetrahydrofolate(2-) + NADP(3-) <-> (6R)-5,10-methenyltetrahydrofolate + NADPH(4-) in the cytosol. methylenetetrahydrofolate dehydrogenase (NADP) (EC 1.5.1.5), encoded by BDFIMMFB_03394.
- H2O + (6R)-5,10-methenyltetrahydrofolate -> (6S)-5-formyltetrahydrofolate(2-) + hydron in the cytosol. Aminomethyltransferase (EC 2.1.2.10), encoded by BDFIMMFB_01246.
- (6S)-5-formyltetrahydrofolate(2-) + hydron -> H2O + (6R)-5,10-methenyltetrahydrofolate in the cytosol. Aminomethyltransferase, encoded by BDFIMMFB_00916.
- (Z)-1,2-ethenediol + H2O + NAD(1-) -> glycolate + 2 hydron + NADH(2-) in the cytosol. Glycolaldehyde dehydrogenase (EC 1.2.1.21), encoded by BDFIMMFB_02420.

Genes: BDFIMMFB_02657, BDFIMMFB_00923, BDFIMMFB_00924, BDFIMMFB_03841, BDFIMMFB_00922, BDFIMMFB_03394, BDFIMMFB_04462, BDFIMMFB_02420, BDFIMMFB_01246, BDFIMMFB_00916